Brevundimonas-naejangsanensis (paromita98/RECONSTRUCTION-OF-GENOME-SCALE-METABOLIC-MODEL): L-lysine biosynthesis III
Organism: Brevundimonas naejangsanensis
6 reactions and 4 genes.

1. meso-2,6-diaminoheptanedioate carboxy-lyase (L-lysine-forming), EC 4.1.1.20
   H+ + meso-2,6-Diaminopimelate → CO2 + L-Lysine  (cytosol)
   Genes: NZ_CP032707_1_1427648_1426398
   KEGG R00451; MetaNetX MNXR97141

2. ATP:L-aspartate 4-phosphotransferase, EC 2.7.2.4
   ATP + L-Aspartate ⇌ ADP + 4-Phospho-L-aspartate  (cytosol)
   Genes: NZ_CP032707_1_1371172_1372407
   KEGG R00480; MetaNetX MNXR96085

3. L-Aspartate-4-semialdehyde:NADP+ oxidoreductase (phosphorylating), EC 1.2.1.11
   Phosphate + NADP + L-Aspartate4-semialdehyde ⇌ H+ + NADPH + 4-Phospho-L-aspartate  (cytosol)
   Genes: NZ_CP032707_1_1043961_1042936
   KEGG R02291; MetaNetX MNXR96039

4. L-Aspartate-4-semialdehyde hydro-lyase (adding pyruvate and cyclizing), EC 4.3.3.7, 4.2.1.52
   Pyruvate + L-Aspartate4-semialdehyde → H2O + H+ + (2S,4S)-4-Hydroxy-2,3,4,5-tetrahydrodipicolinate  (cytosol)
   Genes: NZ_CP032707_1_2590628_2591494

5. 2,3,4,5-Tetrahydrodipicolinate:NAD+ oxidoreductase, EC 1.17.1.8, 1.3.1.26
   H+ + NADH + (2S,4S)-4-Hydroxy-2,3,4,5-tetrahydrodipicolinate → H2O + NAD + tetrahydrodipicolinate  (cytosol)

6. 2,3,4,5-Tetrahydrodipicolinate:NADP+ oxidoreductase, EC 1.17.1.8, 1.3.1.26
   H+ + NADPH + (2S,4S)-4-Hydroxy-2,3,4,5-tetrahydrodipicolinate → H2O + NADP + tetrahydrodipicolinate  (cytosol)

Genes: NZ_CP032707_1_1427648_1426398, NZ_CP032707_1_1371172_1372407, NZ_CP032707_1_1043961_1042936, NZ_CP032707_1_2590628_2591494